Pyruvate metabolism in Saccharomyces cerevisiae S288C
Subsystem of iFF708 (TelmaAfonso/DeYeast), a genome-scale metabolic model of Saccharomyces cerevisiae S288C. It holds 19 reactions and 17 genes.

1. Alcohol dehydrogenase 3, mitochondrial (ADH3), EC 1.1.1.1
   ethanol_C2H6O + NAD(+)_C21H27N7O14P2 ⇌ NADH_C21H29N7O14P2 + acetaldehyde_C2H4O  (mitochondrion)
   Genes: ADH3

2. Alcohol dehydrogenase 2 (ADH2), EC 1.1.1.1
   NAD(+)_C21H27N7O14P2 + ethanol_C2H6O ⇌ NADH_C21H29N7O14P2 + acetaldehyde_C2H4O  (cytosol)
   Genes: ADH2

3. Alcohol dehydrogenase 1 (ADH1), EC 1.1.1.1
   NAD(+)_C21H27N7O14P2 + ethanol_C2H6O ⇌ NADH_C21H29N7O14P2 + acetaldehyde_C2H4O  (cytosol)
   Genes: ADH1

4. Alcohol dehydrogenase 5 (ADH5), EC 1.1.1.1
   NAD(+)_C21H27N7O14P2 + ethanol_C2H6O ⇌ NADH_C21H29N7O14P2 + acetaldehyde_C2H4O  (cytosol)
   Genes: ADH5

5. Alcohol dehydrogenase 4 (ADH4), EC 1.1.1.1
   NAD(+)_C21H27N7O14P2 + ethanol_C2H6O ⇌ NADH_C21H29N7O14P2 + acetaldehyde_C2H4O  (cytosol)
   Genes: ADH4

6. S-(hydroxymethyl)glutathione dehydrogenase (SFA1_2), EC 1.1.1.284
   NAD(+)_C21H27N7O14P2 + ethanol_C2H6O ⇌ NADH_C21H29N7O14P2 + acetaldehyde_C2H4O  (cytosol)
   Genes: SFA1

7. S-(hydroxymethyl)glutathione dehydrogenase (SFA1_1), EC 1.1.1.284
   NAD(+)_C21H27N7O14P2 + formaldehyde_CH2O + glutathione_C10H17N3O6S ⇌ NADH_C21H29N7O14P2 + S-formylglutathione_C11H17N3O7S  (cytosol)
   Genes: SFA1

8. S-formylglutathione hydrolase (YJL068C), EC 3.1.2.12
   S-formylglutathione_C11H17N3O7S ⇌ glutathione_C10H17N3O6S + formate_CH2O2  (cytosol)
   Genes: YJL068C

9. Cytochrome b2, mitochondrial (CYB2), EC 1.1.2.3
   2 ferricytochrome c_C24H36N4O6S2 + (S)-lactate_C3H6O3 → pyruvate_C3H4O3 + 2 ferrocytochrome c_C6H12O6  (mitochondrion)
   Genes: CYB2

10. Pyruvate decarboxylase isozyme 2 (PDC5), EC 4.1.1.1
   pyruvate_C3H4O3 → acetaldehyde_C2H4O + CO2_CO2  (cytosol)
   Genes: PDC5

11. Pyruvate decarboxylase isozyme 3 (PDC6), EC 4.1.1.1
   pyruvate_C3H4O3 → acetaldehyde_C2H4O + CO2_CO2  (cytosol)
   Genes: PDC6

12. Pyruvate decarboxylase isozyme 1 (PDC1), EC 4.1.1.1
   pyruvate_C3H4O3 → acetaldehyde_C2H4O + CO2_CO2  (cytosol)
   Genes: PDC1

13. Homocitrate synthase, cytosolic isozyme (LYS20_2), EC 2.3.3.14
   acetyl-CoA_C23H38N7O17P3S + 2-oxoglutarate_C5H6O5 → coenzyme A_C21H36N7O16P3S + homocitrate_C7H10O7  (mitochondrion)
   Genes: LYS20

14. D-lactate dehydrogenase [cytochrome] 1, mitochondrial (DLD1), EC 1.1.2.4
   (R)-lactate_C3H6O3 + 2 ferricytochrome c_C24H36N4O6S2 → pyruvate_C3H4O3 + 2 ferrocytochrome c_C6H12O6  (mitochondrion)
   Genes: DLD1

15. Homocitrate synthase, mitochondrial (LYS21), EC 2.3.3.14
   acetyl-CoA_C23H38N7O17P3S + 2-oxoglutarate_C5H6O5 → homocitrate_C7H10O7 + coenzyme A_C21H36N7O16P3S  (cytosol)
   Genes: LYS21

16. Acetyl-coenzyme A synthetase 2 (ACS2), EC 6.2.1.1
   ATP_C10H16N5O13P3 + acetate_C2H4O2 + coenzyme A_C21H36N7O16P3S → AMP_C10H14N5O7P + acetyl-CoA_C23H38N7O17P3S + diphosphate_H4O7P2  (cytosol)
   Genes: ACS2

17. Acetyl-CoA hydrolase (ACH1), EC 3.1.2.1
   acetyl-CoA_C23H38N7O17P3S → acetate_C2H4O2 + coenzyme A_C21H36N7O16P3S  (cytosol)
   Genes: ACH1

18. Acetyl-coenzyme A synthetase 1 (ACS1), EC 6.2.1.1
   ATP_C10H16N5O13P3 + acetate_C2H4O2 + coenzyme A_C21H36N7O16P3S → AMP_C10H14N5O7P + acetyl-CoA_C23H38N7O17P3S + diphosphate_H4O7P2  (cytosol)
   Genes: ACS1

19. Homocitrate synthase, cytosolic isozyme (LYS20_1), EC 2.3.3.14
   acetyl-CoA_C23H38N7O17P3S + 2-oxoglutarate_C5H6O5 → homocitrate_C7H10O7 + coenzyme A_C21H36N7O16P3S  (cytosol)
   Genes: LYS20